One subsystem of 2702.108 (emmamglass/bacterialvaginosis_interactions), a genome-scale metabolic model of Gardnerella vaginalis: 13 reactions and 17 genes.
The model file names no subsystems; reactions are grouped by the subsystem or pathway that their identifiers have in BiGG, VMH, KEGG or MetaCyc, so a group may be only a fragment of its pathway.
Gene identifiers with a prefix, such as phau:PH4a_17015, appear to be sequence matches in KEGG and can belong to other species.

- D-Ribose + ATP ⇌ ADP + H+ + ribose-5-phosphate in the cytosol. Ribokinase (EC 2.7.1.15), encoded by phau:PH4a_17015 or svi:Svir_18020 or mbj:KQ51_01759 or gva:HMPREF0424_1334.
- ribose-5-phosphate ⇌ D-Ribulose5-phosphate in the cytosol. 5-phosphoribose isomerase (EC 5.3.1.6), encoded by gva:HMPREF0424_0296.
- 6-Phospho-D-gluconate + NADP ⇌ NADPH + CO2 + D-Ribulose5-phosphate in the cytosol. Phosphogluconate Dehydrogenase (Decarboxylating) (EC 1.1.1.351, 1.1.1.44), encoded by snu:SPNA45_01674 or gva:HMPREF0424_0180.
- D-Ribulose5-phosphate ⇌ D-Xylulose5-phosphate in the cytosol. Erythrose-4-Phosphate Epimerase (EC 5.1.3.1), encoded by gva:HMPREF0424_0803.
- D-Xylulose5-phosphate + alpha-D-Ribose 5-phosphate ⇌ Sedoheptulose7-phosphate + Glyceraldehyde3-phosphate in the cytosol. Transketolase (EC 2.2.1.1), encoded by gva:HMPREF0424_0902.
- D-Xylulose5-phosphate + D-Erythrose4-phosphate ⇌ 6-O-phosphonato-beta-D-fructofuranose + Glyceraldehyde3-phosphate in the cytosol. D-Fructose 6-phosphate:D-glyceraldehyde-3-phosphate glycolaldehyde transferase (EC 2.2.1.1), encoded by gva:HMPREF0424_0902.
- Glyceraldehyde3-phosphate + Sedoheptulose7-phosphate ⇌ D-fructose-6-phosphate + D-Erythrose4-phosphate in the cytosol. Transaldolase (EC 2.2.1.2), encoded by gva:HMPREF0424_0903.
- Phosphate + D-Xylulose5-phosphate → H2O + Glyceraldehyde3-phosphate + Acetylphosphate in the cytosol. D-Xylulose 5-Phosphate D-Glyceraldehyde-3-Phosphate-Lyase (Adding Phosphate; Acetyl-Phosphate-Forming) (EC 4.1.2.22, 4.1.2.9), encoded by gva:HMPREF0424_0625.
- ATP + ribose-5-phosphate ⇌ AMP + H+ + PRPP in the cytosol. 5-phosphoribose pyrophosphorylase (EC 2.7.6.1), encoded by gva:HMPREF0424_1015 or gva:HMPREF0424_1175.
- deoxyribose-5-phosphate + ADP + H+ ⇌ Thyminose + ATP in the cytosol. Deoxyribokinase (EC 2.7.1.15), encoded by phau:PH4a_17015 or svi:Svir_18020 or mbj:KQ51_01759 or gva:HMPREF0424_1334.
- Ribose 1-phosphate ⇌ alpha-D-Ribose 5-phosphate in the cytosol. Phosphoglucomutase (EC 5.4.2.2, 5.4.2.7), encoded by gva:HMPREF0424_0298 or stur:STURON_00823.
- NADP + beta-D-Glucose 6-phosphate ⇌ 6-phospho-D-glucono-1-5-lactone + NADPH + H+ in the cytosol. 6-phosphoglucose dehydrogenase (EC 1.1.1.49), encoded by gva:HMPREF0424_0185.
- H2O + 6-phospho-D-glucono-1-5-lactone ⇌ H+ + 6-Phospho-D-gluconate in the cytosol. 6-Phosphogluconolactonase (EC 3.1.1.31), encoded by gva:HMPREF0424_0183.

Subsystem: Pentose phosphate pathway